AGORA2 Escherichia coli 8 0586: Cell wall biosynthesis
Organism: Escherichia coli 8 0586
39 reactions and 36 genes.

reaction | equation | compartment | EC | gene rule | PMID
R07384 | CMP + 2 H+ + Plasmenylethanolamine <=> 1-Alkenyl-2-acylglycerol + CDP-ethanolamine(1-) | cytosol | - | BD70_RS01830 or WP_000964134.1 | -
Ethanolamine ammonia-lyase | Ethanolamine => Acetaldehyde + Ammonium | cytosol | 4.3.1.7 | (WP_000769961.1 or BD70_RS18965) or BD70_RS18960 or (WP_000423729.1 or BD70_RS09365) | -
Ethanolamine phosphorylase | Ethanolamine + phosphate => (2-Aminoethyl)phosphonate + Hydrogen peroxide | cytosol | 4.99.1.- | BD70_RS23680 | -
glucosamine-1-phosphate N-acetyltransferase | Acetyl-CoA + D-Glucosamine 1-phosphate => N-Acetyl-D-glucosamine 1-phosphate + CoA + H+ | cytosol | 2.3.1.157 | 1005461.3.4870_5_4.peg | -
glutamine synthetase (uaaAgld) | ATP + Ammonium + Undecaprenyl-diphospho-N-acetylmuramoyl-(N-acetylglucosamine)-L-alanyl-D-glutamyl-L-lysyl-D-alanyl-D-alanine => ADP + H+ + phosphate + Undecaprenyl-diphospho-N-acetylmuramoyl-(N-acetylglucosamine)-L-alanyl-D-glutaminyl-L-lysyl-D-alanyl-D-alanine | cytosol | 6.3.1.2 | BD70_RS26735 | -
3-hydroxybutyryl-CoA dehydrogenase | 3-hydroxyadipyl-CoA + NAD+ => 2 H+ + NADH + 3-Oxoadipyl-CoA | cytosol | 1.1.1.157 | - | -
Hexadecanoyl(palmitoyl)-glycerol-3-phosphate O-acyltransferase | Glycerol 3-phosphate + fa6coa,Iso-C16:0 CoA Isohexadecanoyl-CoA <=> 1-hexadecanoyl-sn-glycerol 3-phosphate + CoA | cytosol | - | (BD70_RS27925 or WP_001473719.1) or (BD70_RS08585 and BD70_RS22200) | -
phosphoglucosamine mutase | D-Glucosamine 1-phosphate <=> D-Glucosamine 6-phosphate | cytosol | 5.4.2.10 | 1005461.3.4223_3.peg | -
Stearoyl-glycerol-3-phosphate O-acyltransferase | Glycerol 3-phosphate + Stearoyl-CoA (n-C18:0CoA) => 1-octadecanoyl-sn-glycerol 3-phosphate + CoA | cytosol | - | (BD70_RS27925 or WP_001473719.1) or (BD70_RS08585 and BD70_RS22200) | -
Tetradecanoyl-CoA(myristoyl)-glycerol-3-phosphate O-acyltransferase | Glycerol 3-phosphate + Tetradecanoyl-CoA (n-C14:0CoA) <=> 1-tetradecanoyl-sn-glycerol 3-phosphate + CoA | cytosol | - | (BD70_RS27925 or WP_001473719.1) or (BD70_RS22200 and BD70_RS08585) | -
dTDP-4-amino-4,6-dideoxy-D-glucose transaminase | dTDP-4-dehydro-6-deoxy-alpha-D-glucose(2-) + L-glutamate => 2-Oxoglutarate + dTDP-4-amino-4,6-dideoxy-D-galactose | cytosol | 2.6.1.59 | BD70_RS26350 | -
dTDP-4-amino-4,6-dideoxy-D-glucose acetyltransferase | Acetyl-CoA + dTDP-4-amino-4,6-dideoxy-D-galactose => CoA + dTDP-4-acetamido-4,6-dideoxy-D-galactose + H+ | cytosol | 2.3.1.210 | BD70_RS26345 | -
DTDP-4-Dehydrorhamnose 3, 5-Epimerase | dTDP-4-dehydro-6-deoxy-alpha-D-glucose(2-) => dTDP-4-dehydro-6-deoxy-L-mannose(2-) | cytosol | 5.1.3.13 | - | -
myristoyl-lipoteichoic acid synthesis (n=24), linked, N-acetylglucosamine substituted | Myristoyllipoteichoic acid (n=24), linked, unsubstituted + 24 UDP-N-acetyl-alpha-D-glucosamine(2-) <=> 24 H+ + Myristoyllipoteichoic acid (n=24), linked, N-acetyl-D-glucosamine + 24 UDP | cytosol | 2.7.8.- | BD70_RS26315 | -
palmitoyl-lipoteichoic acid synthesis (n=24), linked, N-acetylglucosamine substituted | Palmitoyllipoteichoic acid (n=24), linked, unsubstituted + 24 UDP-N-acetyl-alpha-D-glucosamine(2-) <=> 24 H+ + Palmitoyllipoteichoic acid (n=24), linked, N-acetyl-D-glucosamine + 24 UDP | cytosol | 2.7.8.- | BD70_RS26315 | -
stearoyl-lipoteichoic acid synthesis (n=24), linked, N-acetylglucosamine substituted | Stearoyllipoteichoic acid (n=24), linked, unsubstituted + 24 UDP-N-acetyl-alpha-D-glucosamine(2-) <=> 24 H+ + Stearoyllipoteichoic acid (n=24), linked, N-acetyl-D-glucosamine + 24 UDP | cytosol | 2.7.8.- | BD70_RS26315 | -
anteisopentadecanoyl-lipoteichoic acid synthesis (n=24), linked, N-acetylglucosamine substituted | Anteisopentadecanoyllipoteichoic acid (n=24), linked, unsubstituted + 24 UDP-N-acetyl-alpha-D-glucosamine(2-) <=> Anteisopentadecanoyllipoteichoic acid (n=24), linked, N-acetyl-D-glucosamine + 24 H+ + 24 UDP | cytosol | 2.7.8.- | BD70_RS26315 | -
anteisoheptadecanoyl-lipoteichoic acid synthesis (n=24), linked, N-acetylglucosamine substituted | Anteisoheptadecanoyllipoteichoic acid (n=24), linked, unsubstituted + 24 UDP-N-acetyl-alpha-D-glucosamine(2-) <=> Anteisoheptadecanoyllipoteichoic acid (n=24), linked, N-acetyl-D-glucosamine + 24 H+ + 24 UDP | cytosol | 2.7.8.- | BD70_RS26315 | -
isotetradecanoyl-lipoteichoic acid synthesis (n=24), linked, N-acetylglucosamine substituted | Isotetradecanoyllipoteichoic acid (n=24), linked, unsubstituted + 24 UDP-N-acetyl-alpha-D-glucosamine(2-) <=> 24 H+ + Isotetradecanoyllipoteichoic acid (n=24), linked, N-acetyl-D-glucosamine + 24 UDP | cytosol | 2.7.8.- | BD70_RS26315 | -
isopentadecanoyl-lipoteichoic acid synthesis (n=24), linked, N-acetylglucosamine substituted | Isopentadecanoyllipoteichoic acid (n=24), linked, unsubstituted + 24 UDP-N-acetyl-alpha-D-glucosamine(2-) <=> 24 H+ + Isopentadecanoyllipoteichoic acid (n=24), linked, N-acetyl-D-glucosamine + 24 UDP | cytosol | 2.7.8.- | BD70_RS26315 | -
isohexadecanoyl-lipoteichoic acid synthesis (n=24), linked, N-acetylglucosamine substituted | Isohexadecanoyllipoteichoic acid (n=24), linked, unsubstituted + 24 UDP-N-acetyl-alpha-D-glucosamine(2-) <=> 24 H+ + Isohexadecanoyllipoteichoic acid (n=24), linked, N-acetyl-D-glucosamine + 24 UDP | cytosol | 2.7.8.- | BD70_RS26315 | -
isoheptadecanoyl-lipoteichoic acid synthesis (n=24), linked, N-acetylglucosamine substituted | Isoheptadecanoyllipoteichoic acid (n=24), linked, unsubstituted + 24 UDP-N-acetyl-alpha-D-glucosamine(2-) <=> 24 H+ + Isoheptadecanoyllipoteichoic acid (n=24), linked, N-acetyl-D-glucosamine + 24 UDP | cytosol | 2.7.8.- | BD70_RS26315 | -
UDP-N-acetylenolpyruvoylglucosamine reductase | H+ + NADPH + UDP-N-acetyl-3-O-(1-carboxyvinyl)-D-glucosamine => NADP+ + UDP-N-acetylmuramate | cytosol | 1.1.1.158 | WP_001016661.1 or BD70_RS27335 | -
UDP-N-acetylmuramoyl-L-alanine synthetase | L-alanine + ATP + UDP-N-acetylmuramate => ADP + H+ + phosphate + UDP-N-acetylmuramoyl-L-alanine | cytosol | 6.3.2.8 | BD70_RS01850 or (WP_000044849.1 or WP_000919231.1) | -
UDP-N-acetylmuramoyl-L-alanyl-D-glutamate synthetase | ATP + D-Glutamate + UDP-N-acetylmuramoyl-L-alanine => ADP + H+ + phosphate + UDP-N-acetylmuramoyl-L-alanyl-D-glutamate | cytosol | 6.3.2.9 | BD70_RS01835 | -
UDP-N-acetylmuramoyl-L-alanyl-D-glutamate:L-lysine ligase | ATP + L-lysine + UDP-N-acetylmuramoyl-L-alanyl-D-glutamate <=> ADP + H+ + phosphate + UDP-N-acetylmuramoyl-L-alanyl-alpha-D-glutamyl-L-lysine | cytosol | - | BD70_RS21390 or WP_000192748.1 | -
UDP-N-acetylmuramoyl-L-alanyl-D-glutamyl-meso-2,6-diaminopimelate synthetase | meso-2,6-Diaminoheptanedioate + ATP + UDP-N-acetylmuramoyl-L-alanyl-D-glutamate => ADP + H+ + phosphate + UDP-N-acetylmuramoyl-L-alanyl-D-gamma-glutamyl-meso-2,6-diaminopimelate | cytosol | 6.3.2.13 | BD70_RS01820 | -
UDP-N-acetylmuramoyl-L-alanyl-D-glutamyl-meso-2,6-diaminopimeloyl-D-alanyl-D-alanine synthetase | D-Alanyl-D-alanine + ATP + UDP-N-acetylmuramoyl-L-alanyl-D-gamma-glutamyl-meso-2,6-diaminopimelate => ADP + H+ + phosphate + UDP-N-acetylmuramoyl-L-alanyl-D-glutamyl-meso-2,6-diaminopimeloyl-D-alanyl-D-alanine | cytosol | 6.3.2.15 | - | -
phospho-N-acetylmuramoyl-pentapeptide-transferase (meso-2,6-diaminopimelate) | Undecaprenyl phosphate + UDP-N-acetylmuramoyl-L-alanyl-D-glutamyl-meso-2,6-diaminopimeloyl-D-alanyl-D-alanine => Undecaprenyl-diphospho-N-acetylmuramoyl-L-alanyl-D-glutamyl-meso-2,6-diaminopimeloyl-D-alanyl-D-alanine + UMP | cytosol | 2.7.8.13 | WP_000964134.1 or BD70_RS01830 | -
UDP-N-acetylglucosamine-N-acetylmuramyl-(pentapeptide)pyrophosphoryl-undecaprenol N-acetylglucosamine transferase | UDP-N-acetyl-alpha-D-glucosamine(2-) + Undecaprenyl-diphospho-N-acetylmuramoyl-L-alanyl-D-glutamyl-meso-2,6-diaminopimeloyl-D-alanyl-D-alanine => H+ + Undecaprenyl-diphospho-N-acetylmuramoyl-(N-acetylglucosamine)-L-ala-D-glu-meso-2,6-diaminopimeloyl-D-ala-D-ala + UDP | cytosol | 2.4.1.227 | WP_001275836.1 or BD70_RS01845 | -
glutamine synthetase (uaagmda) | ATP + Ammonium + Undecaprenyl-diphospho-N-acetylmuramoyl-(N-acetylglucosamine)-L-ala-D-glu-meso-2,6-diaminopimeloyl-D-ala-D-ala => ADP + H+ + phosphate + Undecaprenyl-diphospho-N-acetylmuramoyl-(N-acetylglucosamine)-L-alanyl-D-glutaminyl-meso-2,6-diaminopimeloyl-D-alanyl-D-alanine | cytosol | 6.3.1.2 | BD70_RS26735 | -
Peptidoglycan subunit synthesis | Peptidoglycan polymer (n-1 subunits) + H+ + Undecaprenyl-diphospho-N-acetylmuramoyl-(N-acetylglucosamine)-L-ala-D-glu-meso-2,6-diaminopimeloyl-D-ala-D-ala => Peptidoglycan polymer (n subunits) + CO2 + Undecaprenyl diphosphate | cytosol | - | BD70_RS02145 or BD70_RS23780 | -
undecaprenyl-diphosphatase | H2O + Undecaprenyl diphosphate => H+ + phosphate + Undecaprenyl phosphate | cytosol | 3.6.1.27 | WP_001301859.1 or BD70_RS22190 or WP_001281927.1 | -
UDP-N-acetylglucosamine:undecaprenylphosphate N-acetylglucosamine -1-phosphate transferase | UDP-N-acetyl-alpha-D-glucosamine(2-) + Undecaprenyl phosphate => UMP + Undecaprenyl diphospho N-acetyl-glucosamine | cytosol | 2.7.8.33 | BD70_RS26315 | -
phospho-N-acetylmuramoyl-pentapeptide-transferase (gamma-glutamate) | UDP-N-acetylmuramoyl-L-alanyl-gamma-D-glutamyl-L-lysyl-D-alanyl-D-alanine + Undecaprenyl phosphate => Undecaprenyl-diphospho-N-acetylmuramoyl-L-alanyl-gamma-D-glutamyl-L-lysyl-D-alanyl-D-alanine + UMP | cytosol | 2.7.8.13 | WP_000964134.1 or BD70_RS01830 | -
UDP-N-acetylglucosamine-N-acetylmuramyl-(pentapeptide)pyrophosphoryl-undecaprenol N-acetylglucosamine transferase | Undecaprenyl-diphospho-N-acetylmuramoyl-L-alanyl-gamma-D-glutamyl-L-lysyl-D-alanyl-D-alanine + UDP-N-acetyl-alpha-D-glucosamine(2-) => H+ + Undecaprenyl-diphospho-N-acetylmuramoyl-(N-acetylglucosamine)-L-alanyl-gamma-D-glutamyl-L-lysyl-D-alanyl-D-alanine + UDP | cytosol | 2.4.1.227 | WP_001275836.1 or BD70_RS01845 | -
glutamine synthetase (uaaGgla) | ATP + Ammonium + Undecaprenyl-diphospho-N-acetylmuramoyl-(N-acetylglucosamine)-L-alanyl-gamma-D-glutamyl-L-lysyl-D-alanyl-D-alanine => ADP + H+ + phosphate + Undecaprenyl-diphospho-N-acetylmuramoyl-(N-acetylglucosamine)-L-alanyl-D-isoglutaminyl-L-lysyl-D-alanyl-D-alanine | cytosol | 6.3.1.2 | BD70_RS26735 | -
Undecaprenyl diphosphate synthase | Farnesyl diphosphate + 8 Isopentenyl diphosphate => 8 Diphosphate + Undecaprenyl diphosphate | cytosol | 2.5.1.31 | BD70_RS02260 | -
URFGTT | 2-Octaprenyl-6-methoxy-1,4-benzoquinone + S-Adenosyl-L-methionine => 2-Octaprenyl-3-methyl-6-methoxy-1,4-benzoquinone + S-Adenosyl-L-homocysteine + H+ | cytosol | 2.1.1.- | 1005461.3.4964_13.peg | -